One subsystem of Path2Models BMID000000141066, a genome-scale metabolic model of Rickettsia felis (strain ATCC VR-1525 / URRWXCal2): 18 reactions and 19 genes.
The model assigns no subsystems; reactions are grouped by the KEGG pathway of their KEGG reaction, so a group may be only a fragment of its pathway. Arrows are two-way because the pipeline did not curate directions.

reaction | equation | compartment | EC | gene rule | PMID
Acetyl-CoA:acetyl-CoA C-acetyltransferase | CoA + acetoacetyl-CoA(4-) <=> 2 acetyl-CoA(4-) | intracellular | 2.3.1.16, 2.3.1.9 | RF_0163 | -
acetyl-CoA:enzyme N6-(dihydrolipoyl)lysine S-acetyltransferase | dihydrolipoylprotein + acetyl-CoA(4-) <=> CoA + [Dihydrolipoyllysine-residue acetyltransferase] S-acetyldihydrolipoyllysine | intracellular | 2.3.1.12 | RF_0761 or RF_0807 or RF_1019 or RF_1020 or RF_1270 | -
R03270 | H(+) + [Dihydrolipoyllysine-residue acetyltransferase] S-acetyldihydrolipoyllysine + Thiamine diphosphate <=> 2-Hydroxyethyl-ThPP + Enzyme N6-(lipoyl)lysine | intracellular | 1.2.4.1 | RF_1019 or RF_1020 or RF_0761 or RF_0807 or RF_1270 | -
pyruvate:thiamin diphosphate acetaldehydetransferase (decarboxylating) | H(+) + H(+) + pyruvate + Thiamine diphosphate <=> CO(2) + 2-Hydroxyethyl-ThPP | intracellular | 1.2.4.1, 2.2.1.6, 4.1.1.1 | RF_1019 or RF_1020 or RF_0761 or RF_0807 or RF_1270 | -
(S)-Malate:NADP+ oxidoreductase(oxaloacetate-decarboxylating) | CO(2) + pyruvate + NADPH <=> NADP(+) + (S)-malate | intracellular | 1.1.1.38, 1.1.1.39, 1.1.1.40, 4.1.1.3 | RF_0584 | -
(S)-malate hydro-lyase (fumarate-forming) | H2O + fumarate(2-) <=> (S)-malate | intracellular | 4.2.1.2 | RF_0273 | -
(S)-malate:NAD+ oxidoreductase | H(+) + NADH(2-) + oxaloacetate <=> NAD(+) + (S)-malate | intracellular | 1.1.1.299, 1.1.1.37, 1.1.1.38 | RF_0590 | -
(S)-malate:NAD+ oxidoreductase (decarboxylating) | NAD(+) + (S)-malate <=> NADH(2-) + CO(2) + pyruvate | intracellular | 1.1.1.38, 1.1.1.39, 1.1.1.40, 4.1.1.3 | RF_0584 | -
pyruvate:ferredoxin 2-oxidoreductase (CoA-acetylating) | H(+) + CO(2) + reduced ferredoxin + acetyl-CoA(4-) <=> CoA + oxidized ferredoxin + pyruvate | intracellular | 1.2.7.-, 1.2.7.1 | RF_0761 or RF_0807 or RF_1019 or RF_1020 or RF_1270 | -
ATP:pyruvate,phosphate phosphotransferase | pyruvate + ATP + phosphate <=> H(+) + diphosphate(3-) + AMP + phosphoenolpyruvate | intracellular | 2.7.9.1 | RF_0735 | -
ATP:pyruvate 2-O-phosphotransferase | pyruvate + ATP <=> H(+) + ADP + phosphoenolpyruvate | intracellular | 2.7.1.40 | RF_0120 | -
diphosphate:acetate phosphotransferase | acetyl phosphate(2-) + phosphate <=> diphosphate(3-) + acetate | intracellular | 2.7.2.12 | RF_0097 | -
ATP:acetate phosphotransferase | acetyl phosphate(2-) + ADP <=> acetate + ATP | intracellular | 2.7.2.1, 2.7.2.15 | RF_0097 | -
Acetyl-CoA:formate C-acetyltransferase | CoA + pyruvate <=> acetyl-CoA(4-) + formate | intracellular | 1.97.1.4, 2.3.1.54 | RF_0761 or RF_0807 or RF_1019 or RF_1020 or RF_1270 | -
acetyl-CoA:phosphate acetyltransferase | CoA + acetyl phosphate(2-) <=> acetyl-CoA(4-) + phosphate | intracellular | 2.3.1.8 | RF_0096 | -
enzyme N6-(dihydrolipoyl)lysine:NAD+ oxidoreductase | H(+) + NADH(2-) + Enzyme N6-(lipoyl)lysine <=> dihydrolipoylprotein + NAD(+) | intracellular | 1.8.1.4 | RF_0807 or RF_1270 or RF_1092 or RF_1093 or RF_0761 or RF_1019 or RF_1020 | -
(S)-malate:NADP+ oxidoreductase | H(+) + oxaloacetate + NADPH <=> NADP(+) + (S)-malate | intracellular | 1.1.1.299, 1.1.1.82 | RF_0590 | -
Succinate:ubiquinone oxidoreductase | succinate(2-) + Ubiquinone <=> Ubiquinol + fumarate(2-) | intracellular | 1.3.5.1 | RF_0136 or RF_1159 or RF_1161 or RF_1163 | -

Genes: RF_1019, RF_1020, RF_0761, RF_0807, RF_1270, RF_1092, RF_1093, RF_0273, RF_0590, RF_0163, RF_0096, RF_0097, RF_0735, RF_0584, RF_0120, RF_0136, RF_1159, RF_1161, RF_1163

Subsystem: Pyruvate metabolism